Styrene degradation - Mycobacterium tuberculosis EAI5/NITR206
KEGG pathway mtue00643
Organism: Mycobacterium tuberculosis EAI5/NITR206 (Prokaryotes > Bacteria > Actinomycetota > Mycobacterium)
Derived from the reference map by orthology, which does not show that the pathway is active here.
Class: Metabolism > Xenobiotics biodegradation and metabolism

Reactions:
Acrylamide => Acrylic acid. Acrylic acid + Ammonia <=> Acrylamide + H2O (R05551, EC 3.5.1.4). Catalysed by amidase: J114_12655, J114_16995, J114_18100, J114_06810, J114_15410.
2-Phenylacetamide => Phenylacetic acid. 2-Phenylacetamide + H2O <=> Phenylacetic acid + Ammonia (R02540, EC 3.5.1.4). Catalysed by amidase: J114_12655, J114_16995, J114_18100, J114_06810, J114_15410.

Compounds on the reference map, across all species:
Fumarate; Acetoacetate; (S)-Lactate; Acrylic acid; Homogentisate; 2-Hydroxy-2,4-pentadienoate; Phenylacetaldehyde; Lactoyl-CoA; Propenoyl-CoA; 4-Maleylacetoacetate; 4-Fumarylacetoacetate; Acrylamide; Acrylonitrile; 2-Phenylacetamide; 3-Hydroxyphenylacetate; 2-Hydroxyphenylacetate; Styrene; Styrene-cis-2,3-dihydrodiol; 3-Vinylcatechol; Phenylacetic acid; 2-Hydroxy-6-oxoocta-2,4,7-trienoate; Phenylacetonitrile; (Z)-Phenylacetaldehyde oxime; (S)-2-Phenyloxirane

Related pathways:
Citrate cycle (TCA cycle); Phenylalanine metabolism; Benzoate degradation; Pyruvate metabolism; Propanoate metabolism
